Pathway: Biosynthesis of secondary metabolites - Francisella adeliensis (part 1 of 2)
KEGG pathway fad01110
Organism: Francisella adeliensis (Prokaryotes > Bacteria > other Gammaproteobacteria > Francisella)
Derived from the reference map by orthology, which does not show that the pathway is active here.
Class: Pathway map

Valine/isoleucine biosynthesis, pyruvate => valine / 2-oxobutanoate => isoleucine (module M00019, complete in this genome)
(1) Pyruvate <=> (S)-2-Acetolactate. (S)-2-Acetolactate + CO2 <=> 2 Pyruvate (R00226, EC 2.2.1.6). Catalysed by acetolactate synthase I/II/III large subunit: ilvB (CDH04_00120), CDH04_08035; acetolactate synthase I/III small subunit: CDH04_00125.
(2) (S)-2-Acetolactate <=> 3-Hydroxy-3-methyl-2-oxobutanoic acid (R05071, EC 1.1.1.86). Catalysed by ketol-acid reductoisomerase: CDH04_00300.
(3) 3-Hydroxy-3-methyl-2-oxobutanoic acid <=> (R)-2,3-Dihydroxy-3-methylbutanoate. (R)-2,3-Dihydroxy-3-methylbutanoate + NADP+ <=> 3-Hydroxy-3-methyl-2-oxobutanoic acid + NADPH + H+ (R04440, EC 1.1.1.86). Catalysed by ketol-acid reductoisomerase: CDH04_00300.
  Alternative to steps 2-3: (S)-2-Acetolactate => (R)-2,3-Dihydroxy-3-methylbutanoate. (R)-2,3-Dihydroxy-3-methylbutanoate + NADP+ <=> (S)-2-Acetolactate + NADPH + H+ (R04439, EC 1.1.1.86). Catalysed by ketol-acid reductoisomerase: CDH04_00300.
(4) (R)-2,3-Dihydroxy-3-methylbutanoate <=> 3-Methyl-2-oxobutanoic acid. (R)-2,3-Dihydroxy-3-methylbutanoate <=> 3-Methyl-2-oxobutanoic acid + H2O (R04441, EC 4.2.1.9). Catalysed by dihydroxy-acid dehydratase: ilvD (CDH04_00110).
(5) 3-Methyl-2-oxobutanoic acid <=> L-Valine. L-Valine + 2-Oxoglutarate <=> 3-Methyl-2-oxobutanoic acid + L-Glutamate (R01214, EC 2.6.1.42). Catalysed by branched-chain amino acid aminotransferase: CDH04_00115, CDH04_06060.
(6) New starting compound: 2-Oxobutanoate <=> (S)-2-Aceto-2-hydroxybutanoate. Pyruvate + 2-Oxobutanoate <=> (S)-2-Aceto-2-hydroxybutanoate + CO2 (R08648, EC 2.2.1.6). Catalysed by acetolactate synthase I/II/III large subunit: ilvB, CDH04_08035; acetolactate synthase I/III small subunit: CDH04_00125.
(7) (S)-2-Aceto-2-hydroxybutanoate <=> (R)-3-Hydroxy-3-methyl-2-oxopentanoate (R05069, EC 1.1.1.86). Catalysed by ketol-acid reductoisomerase: CDH04_00300.
(8) (R)-3-Hydroxy-3-methyl-2-oxopentanoate <=> (R)-2,3-Dihydroxy-3-methylpentanoate. (R)-2,3-Dihydroxy-3-methylpentanoate + NADP+ <=> (R)-3-Hydroxy-3-methyl-2-oxopentanoate + NADPH + H+ (R05068, EC 1.1.1.86). Catalysed by ketol-acid reductoisomerase: CDH04_00300.
(9) (R)-2,3-Dihydroxy-3-methylpentanoate <=> (S)-3-Methyl-2-oxopentanoic acid. (R)-2,3-Dihydroxy-3-methylpentanoate <=> (S)-3-Methyl-2-oxopentanoic acid + H2O (R05070, EC 4.2.1.9). Catalysed by dihydroxy-acid dehydratase: ilvD.
(10) (S)-3-Methyl-2-oxopentanoic acid <=> L-Isoleucine. L-Isoleucine + 2-Oxoglutarate <=> (S)-3-Methyl-2-oxopentanoic acid + L-Glutamate (R02199, EC 2.6.1.42). Catalysed by branched-chain amino acid aminotransferase: CDH04_00115, CDH04_06060.

Histidine biosynthesis, PRPP => histidine (module M00026, complete in this genome)
(1) 5-Phospho-alpha-D-ribose 1-diphosphate <=> 1-(5-Phospho-D-ribosyl)-ATP. 1-(5-Phospho-D-ribosyl)-ATP + Diphosphate <=> ATP + 5-Phospho-alpha-D-ribose 1-diphosphate (R01071, EC 2.4.2.17). Catalysed by ATP phosphoribosyltransferase: CDH04_03910.
(2) 1-(5-Phospho-D-ribosyl)-ATP <=> Phosphoribosyl-AMP. 1-(5-Phospho-D-ribosyl)-ATP + H2O <=> Phosphoribosyl-AMP + Diphosphate (R04035, EC 3.6.1.31). Catalysed by phosphoribosyl-AMP cyclohydrolase / phosphoribosyl-ATP pyrophosphohydrolase: CDH04_03945.
(3) Phosphoribosyl-AMP <=> 5-(5-Phospho-D-ribosylaminoformimino)-1-(5-phosphoribosyl)-imidazole-4-carboxamide. Phosphoribosyl-AMP + H2O <=> 5-(5-Phospho-D-ribosylaminoformimino)-1-(5-phosphoribosyl)-imidazole-4-carboxamide (R04037, EC 3.5.4.19). Catalysed by phosphoribosyl-AMP cyclohydrolase / phosphoribosyl-ATP pyrophosphohydrolase: CDH04_03945.
(4) 5-(5-Phospho-D-ribosylaminoformimino)-1-(5-phosphoribosyl)-imidazole-4-carboxamide <=> N-(5'-Phospho-D-1'-ribulosylformimino)-5-amino-1-(5''-phospho-D-ribosyl)-4-imidazolecarboxamide (R04640, EC 5.3.1.16). Catalysed by phosphoribosylformimino-5-aminoimidazole carboxamide ribotide isomerase: hisA (CDH04_03935).
(5) N-(5'-Phospho-D-1'-ribulosylformimino)-5-amino-1-(5''-phospho-D-ribosyl)-4-imidazolecarboxamide <=> D-erythro-1-(Imidazol-4-yl)glycerol 3-phosphate. N-(5'-Phospho-D-1'-ribulosylformimino)-5-amino-1-(5''-phospho-D-ribosyl)-4-imidazolecarboxamide + L-Glutamine <=> D-erythro-1-(Imidazol-4-yl)glycerol 3-phosphate + 1-(5'-Phosphoribosyl)-5-amino-4-imidazolecarboxamide + L-Glutamate (R04558, EC 4.3.2.10). Catalysed by imidazole glycerol-phosphate synthase subunit HisF: CDH04_03940; imidazole glycerol-phosphate synthase subunit HisH: hisH (CDH04_03930).
(6) D-erythro-1-(Imidazol-4-yl)glycerol 3-phosphate <=> 3-(Imidazol-4-yl)-2-oxopropyl phosphate. D-erythro-1-(Imidazol-4-yl)glycerol 3-phosphate <=> 3-(Imidazol-4-yl)-2-oxopropyl phosphate + H2O (R03457, EC 4.2.1.19). Catalysed by imidazoleglycerol-phosphate dehydratase / histidinol-phosphatase: CDH04_03925.
(7) 3-(Imidazol-4-yl)-2-oxopropyl phosphate <=> L-Histidinol phosphate. L-Histidinol phosphate + 2-Oxoglutarate <=> 3-(Imidazol-4-yl)-2-oxopropyl phosphate + L-Glutamate (R03243, EC 2.6.1.9). Catalysed by histidinol-phosphate aminotransferase: hisC (CDH04_03920).
(8) L-Histidinol phosphate <=> L-Histidinol. L-Histidinol phosphate + H2O <=> L-Histidinol + Orthophosphate (R03013, EC 3.1.3.15). Catalysed by imidazoleglycerol-phosphate dehydratase / histidinol-phosphatase: CDH04_03925.
(9) L-Histidinol <=> L-Histidinal. L-Histidinol + NAD+ <=> L-Histidinal + NADH + H+ (R03012, EC 1.1.1.23). Catalysed by histidinol dehydrogenase: hisD (CDH04_03915).
(10) L-Histidinal <=> L-Histidine. L-Histidinal + H2O + NAD+ <=> L-Histidine + NADH + H+ (R01163, EC 1.1.1.23). Catalysed by histidinol dehydrogenase: hisD.

Shikimate pathway, phosphoenolpyruvate + erythrose-4P => chorismate (module M00022, complete in this genome)
(1) Phosphoenolpyruvate + D-Erythrose 4-phosphate <=> 2-Dehydro-3-deoxy-D-arabino-heptonate 7-phosphate. Phosphoenolpyruvate + D-Erythrose 4-phosphate + H2O <=> 2-Dehydro-3-deoxy-D-arabino-heptonate 7-phosphate + Orthophosphate (R01826, EC 2.5.1.54). Catalysed by 3-deoxy-7-phosphoheptulonate synthase: CDH04_05795.
(2) 2-Dehydro-3-deoxy-D-arabino-heptonate 7-phosphate <=> 3-Dehydroquinate. 2-Dehydro-3-deoxy-D-arabino-heptonate 7-phosphate <=> 3-Dehydroquinate + Orthophosphate (R03083, EC 4.2.3.4). Catalysed by 3-dehydroquinate synthase: CDH04_05925.
(3) 3-Dehydroquinate <=> 3-Dehydroshikimate. 3-Dehydroquinate <=> 3-Dehydroshikimate + H2O (R03084, EC 4.2.1.10). Catalysed by 3-dehydroquinate dehydratase II: aroQ (CDH04_06745).
(4) 3-Dehydroshikimate <=> Shikimate. Shikimate + NADP+ <=> 3-Dehydroshikimate + NADPH + H+ (R02413, EC 1.1.1.25). Catalysed by shikimate dehydrogenase: CDH04_00060.
(5) Shikimate <=> Shikimate 3-phosphate. ATP + Shikimate <=> ADP + Shikimate 3-phosphate (R02412, EC 2.7.1.71). Catalysed by shikimate kinase: CDH04_05930.
(6) Shikimate 3-phosphate <=> 5-O-(1-Carboxyvinyl)-3-phosphoshikimate. Phosphoenolpyruvate + Shikimate 3-phosphate <=> Orthophosphate + 5-O-(1-Carboxyvinyl)-3-phosphoshikimate (R03460, EC 2.5.1.19). Catalysed by 3-phosphoshikimate 1-carboxyvinyltransferase: aroA (CDH04_07310).
(7) 5-O-(1-Carboxyvinyl)-3-phosphoshikimate <=> Chorismate. 5-O-(1-Carboxyvinyl)-3-phosphoshikimate <=> Chorismate + Orthophosphate (R01714, EC 4.2.3.5). Catalysed by chorismate synthase: CDH04_06675.

Tryptophan biosynthesis, chorismate => tryptophan (module M00023, complete in this genome)
(1) Chorismate <=> Anthranilate. Chorismate + Ammonia <=> Anthranilate + Pyruvate + H2O (R00985, EC 4.1.3.27). Catalysed by anthranilate synthase component I: CDH04_09760; anthranilate synthase component II: CDH04_04965, CDH04_09755. Alternatively: Chorismate + L-Glutamine <=> Anthranilate + Pyruvate + L-Glutamate (R00986, EC 4.1.3.27). Catalysed by anthranilate synthase component I: CDH04_09760; anthranilate synthase component II: CDH04_04965, CDH04_09755.
(2) Anthranilate <=> N-(5-Phospho-D-ribosyl)anthranilate. N-(5-Phospho-D-ribosyl)anthranilate + Diphosphate <=> Anthranilate + 5-Phospho-alpha-D-ribose 1-diphosphate (R01073, EC 2.4.2.18). Catalysed by anthranilate phosphoribosyltransferase: trpD (CDH04_09750).
(3) N-(5-Phospho-D-ribosyl)anthranilate <=> 1-(2-Carboxyphenylamino)-1-deoxy-D-ribulose 5-phosphate (R03509, EC 5.3.1.24). Catalysed by indole-3-glycerol phosphate synthase / phosphoribosylanthranilate isomerase: CDH04_09415.
(4) 1-(2-Carboxyphenylamino)-1-deoxy-D-ribulose 5-phosphate <=> Indoleglycerol phosphate. 1-(2-Carboxyphenylamino)-1-deoxy-D-ribulose 5-phosphate <=> Indoleglycerol phosphate + CO2 + H2O (R03508, EC 4.1.1.48). Catalysed by indole-3-glycerol phosphate synthase / phosphoribosylanthranilate isomerase: CDH04_09415.
(5) Indoleglycerol phosphate <=> L-Tryptophan. L-Serine + Indoleglycerol phosphate <=> L-Tryptophan + D-Glyceraldehyde 3-phosphate + H2O (R02722, EC 4.2.1.20). Catalysed by tryptophan synthase alpha chain: CDH04_09505; tryptophan synthase beta chain: trpB (CDH04_09500).

Threonine biosynthesis, aspartate => homoserine => threonine (module M00018, complete in this genome)
(1) L-Aspartate <=> 4-Phospho-L-aspartate. ATP + L-Aspartate <=> ADP + 4-Phospho-L-aspartate (R00480, EC 2.7.2.4). Catalysed by aspartate kinase: CDH04_01405, CDH04_04795; bifunctional aspartokinase / homoserine dehydrogenase 1: CDH04_07980.
(2) 4-Phospho-L-aspartate <=> L-Aspartate 4-semialdehyde. L-Aspartate 4-semialdehyde + Orthophosphate + NADP+ <=> 4-Phospho-L-aspartate + NADPH + H+ (R02291, EC 1.2.1.11). Catalysed by aspartate-semialdehyde dehydrogenase: asd (CDH04_01410).
(3) L-Aspartate 4-semialdehyde <=> L-Homoserine. L-Homoserine + NAD+ <=> L-Aspartate 4-semialdehyde + NADH + H+ (R01773, EC 1.1.1.3). Catalysed by bifunctional aspartokinase / homoserine dehydrogenase 1: CDH04_07980. Alternatively: L-Homoserine + NADP+ <=> L-Aspartate 4-semialdehyde + NADPH + H+ (R01775, EC 1.1.1.3). Catalysed by bifunctional aspartokinase / homoserine dehydrogenase 1: CDH04_07980.
(4) L-Homoserine <=> O-Phospho-L-homoserine. ATP + L-Homoserine <=> ADP + O-Phospho-L-homoserine (R01771, EC 2.7.1.39). Catalysed by homoserine kinase: CDH04_07975.
(5) O-Phospho-L-homoserine <=> L-Threonine. O-Phospho-L-homoserine + H2O <=> L-Threonine + Orthophosphate (R01466, EC 4.2.3.1). Catalysed by threonine synthase: thrC (CDH04_00105), CDH04_07970.

Ornithine-ammonia cycle (module M00978, complete in this genome)
(1) Ammonia <=> L-Glutamine. ATP + L-Glutamate + Ammonia <=> ADP + Orthophosphate + L-Glutamine (R00253, EC 6.3.1.2). Catalysed by glutamine synthetase: CDH04_07055, CDH04_08090.
(2) L-Glutamine <=> Carbamoyl phosphate. 2 ATP + L-Glutamine + HCO3- + H2O <=> 2 ADP + Orthophosphate + L-Glutamate + Carbamoyl phosphate (R00575, EC 6.3.5.5). Catalysed by carbamoyl-phosphate synthase large subunit: CDH04_01440; carbamoyl-phosphate synthase small subunit: CDH04_01435.
(3) Carbamoyl phosphate <=> L-Citrulline. Carbamoyl phosphate + L-Ornithine <=> Orthophosphate + L-Citrulline (R01398, EC 2.1.3.3). Catalysed by ornithine carbamoyltransferase: CDH04_08865.
(4) L-Citrulline <=> N-(L-Arginino)succinate. ATP + L-Citrulline + L-Aspartate <=> AMP + Diphosphate + N-(L-Arginino)succinate (R01954, EC 6.3.4.5). Catalysed by argininosuccinate synthase: CDH04_08870.
(5) N-(L-Arginino)succinate <=> L-Arginine. N-(L-Arginino)succinate <=> Fumarate + L-Arginine (R01086, EC 4.3.2.1). Catalysed by argininosuccinate lyase: argH (CDH04_08875).
(6) L-Arginine <=> CO2 + Ammonia. L-Arginine + 2 H2O <=> L-Ornithine + CO2 + 2 Ammonia (R13308, EC 3.5.3.27). Catalysed by arginine dihydrolase: CDH04_05720.

Leucine biosynthesis, 2-oxoisovalerate => 2-oxoisocaproate (module M00432, complete in this genome)
(1) 3-Methyl-2-oxobutanoic acid + Acetyl-CoA <=> alpha-Isopropylmalate. alpha-Isopropylmalate + CoA <=> Acetyl-CoA + 3-Methyl-2-oxobutanoic acid + H2O (R01213, EC 2.3.3.13). Catalysed by 2-isopropylmalate synthase: CDH04_06055.
(2) alpha-Isopropylmalate <=> (2R,3S)-3-Isopropylmalate. alpha-Isopropylmalate <=> 2-Isopropylmaleate + H2O (R03968, EC 4.2.1.33). Catalysed by 3-isopropylmalate/(R)-2-methylmalate dehydratase large subunit: leuC (CDH04_06050); 3-isopropylmalate/(R)-2-methylmalate dehydratase small subunit: leuD (CDH04_06045). Then: (2R,3S)-3-Isopropylmalate <=> 2-Isopropylmaleate + H2O (R04001, EC 4.2.1.33). Catalysed by 3-isopropylmalate/(R)-2-methylmalate dehydratase large subunit: leuC; 3-isopropylmalate/(R)-2-methylmalate dehydratase small subunit: leuD.
(3) (2R,3S)-3-Isopropylmalate => 4-Methyl-2-oxopentanoate. (2R,3S)-3-Isopropylmalate + NAD+ <=> (2S)-2-Isopropyl-3-oxosuccinate + NADH + H+ (R04426, EC 1.1.1.85). Catalysed by 3-isopropylmalate dehydrogenase: leuB (CDH04_06040). Then: 4-Methyl-2-oxopentanoate + CO2 <=> (2S)-2-Isopropyl-3-oxosuccinate (R01652). Non-enzymatic.

dTDP-L-Rha biosynthesis, Glc-1P => dTDP-L-Rha (module M00793, complete in this genome)
(1) D-Glucose 1-phosphate <=> dTDP-glucose. dTTP + D-Glucose 1-phosphate <=> Diphosphate + dTDP-glucose (R02328, EC 2.7.7.24). Catalysed by glucose-1-phosphate thymidylyltransferase: rfbA (CDH04_02695).
(2) dTDP-glucose <=> dTDP-4-oxo-6-deoxy-D-glucose. dTDP-glucose <=> dTDP-4-oxo-6-deoxy-D-glucose + H2O (R06513, EC 4.2.1.46). Catalysed by dTDP-glucose 4,6-dehydratase: rfbB (CDH04_02710).
(3) dTDP-4-oxo-6-deoxy-D-glucose <=> dTDP-4-dehydro-beta-L-rhamnose (R06514, EC 5.1.3.13). Catalysed by dTDP-4-dehydrorhamnose 3,5-epimerase: rfbC (CDH04_02700).
(4) dTDP-4-dehydro-beta-L-rhamnose <=> dTDP-L-rhamnose. dTDP-L-rhamnose + NADP+ <=> dTDP-4-dehydro-beta-L-rhamnose + NADPH + H+ (R02777, EC 1.1.1.133). Catalysed by dTDP-4-dehydrorhamnose reductase: rfbD (CDH04_02705).

Cysteine biosynthesis, serine => cysteine (module M00021, complete in this genome)
(1) L-Serine <=> O-Acetyl-L-serine. L-Serine + Acetyl-CoA <=> O-Acetyl-L-serine + CoA (R00586, EC 2.3.1.30). Catalysed by serine O-acetyltransferase: CDH04_03955, CDH04_09385.
(2) O-Acetyl-L-serine + Hydrogen sulfide <=> L-Cysteine. O-Acetyl-L-serine + Hydrogen sulfide <=> L-Cysteine + Acetate (R00897, EC 2.5.1.47). Catalysed by cysteine synthase: cysK (CDH04_03950).

Heme biosynthesis, plants and bacteria, glutamate => heme (module M00121, partly present)
(1) L-Glutamate <=> L-Glutamyl-tRNA(Glu). tRNA(Glu) + L-Glutamate + ATP <=> L-Glutamyl-tRNA(Glu) + Diphosphate + AMP (R05578, EC 6.1.1.17). Catalysed by glutamyl-tRNA synthetase: CDH04_00250.
(2) L-Glutamyl-tRNA(Glu) <=> (S)-4-Amino-5-oxopentanoate. L-Glutamyl-tRNA(Glu) + NADPH + H+ <=> (S)-4-Amino-5-oxopentanoate + tRNA(Glu) + NADP+ (R04109, EC 1.2.1.70). Catalysed by glutamyl-tRNA reductase: CDH04_02580.
(3) (S)-4-Amino-5-oxopentanoate <=> 5-Aminolevulinate. 5-Aminolevulinate <=> (S)-4-Amino-5-oxopentanoate (R02272, EC 5.4.3.8). Catalysed by glutamate-1-semialdehyde 2,1-aminomutase: hemL (CDH04_04910).
(4) 5-Aminolevulinate <=> Porphobilinogen. 2 5-Aminolevulinate <=> Porphobilinogen + 2 H2O (R00036, EC 4.2.1.24). Catalysed by porphobilinogen synthase: CDH04_07445.
(5) Porphobilinogen <=> Hydroxymethylbilane. 4 Porphobilinogen + H2O <=> Hydroxymethylbilane + 4 Ammonia (R00084, EC 2.5.1.61). Catalysed by hydroxymethylbilane synthase: CDH04_01615.
(6) Hydroxymethylbilane <=> Uroporphyrinogen III. Hydroxymethylbilane <=> Uroporphyrinogen III + H2O (R03165, EC 4.2.1.75). Catalysed by uroporphyrinogen-III synthase: CDH04_07870.
(7) Uroporphyrinogen III <=> Coproporphyrinogen III. Uroporphyrinogen III <=> Coproporphyrinogen III + 4 CO2 (R03197, EC 4.1.1.37). Catalysed by uroporphyrinogen decarboxylase: CDH04_09170.
(8) Coproporphyrinogen III <=> Protoporphyrinogen IX. Coproporphyrinogen III + Oxygen <=> Protoporphyrinogen IX + 2 CO2 + 2 H2O (R03220, EC 1.3.3.3). Catalysed by coproporphyrinogen III oxidase: CDH04_05260.
(9) Protoporphyrinogen IX => Protoporphyrin. Reaction R03222 or R09489 or R12605. No gene is listed for this step.
(10) Protoporphyrin <=> Heme. Protoporphyrin + Fe2+ <=> Heme + 2 H+ (R00310, EC 4.98.1.1). Catalysed by protoporphyrin/coproporphyrin ferrochelatase: CDH04_05865.

Riboflavin biosynthesis, plants and bacteria, GTP => riboflavin/FMN/FAD (module M00125, partly present)
(1) GTP <=> 2,5-Diamino-6-(5-phospho-D-ribosylamino)pyrimidin-4(3H)-one. GTP + 4 H2O <=> Formate + 2,5-Diamino-6-(5-phospho-D-ribosylamino)pyrimidin-4(3H)-one + 2 Orthophosphate (R00425, EC 3.5.4.25). Catalysed by 3,4-dihydroxy 2-butanone 4-phosphate synthase / GTP cyclohydrolase II: ribB (CDH04_01580).
(2) 2,5-Diamino-6-(5-phospho-D-ribosylamino)pyrimidin-4(3H)-one <=> 5-Amino-6-(5'-phosphoribosylamino)uracil. 2,5-Diamino-6-(5-phospho-D-ribosylamino)pyrimidin-4(3H)-one + H2O <=> 5-Amino-6-(5'-phosphoribosylamino)uracil + Ammonia (R03459, EC 3.5.4.26). Catalysed by diaminohydroxyphosphoribosylaminopyrimidine deaminase / 5-amino-6-(5-phosphoribosylamino)uracil reductase: ribD (CDH04_01570).
(3) 5-Amino-6-(5'-phosphoribosylamino)uracil <=> 5-Amino-6-(5'-phospho-D-ribitylamino)uracil. 5-Amino-6-(5'-phospho-D-ribitylamino)uracil + NADP+ <=> 5-Amino-6-(5'-phosphoribosylamino)uracil + NADPH + H+ (R03458, EC 1.1.1.193). Catalysed by diaminohydroxyphosphoribosylaminopyrimidine deaminase / 5-amino-6-(5-phosphoribosylamino)uracil reductase: ribD.
(4) 5-Amino-6-(5'-phospho-D-ribitylamino)uracil <=> 5-Amino-6-(1-D-ribitylamino)uracil. Reaction R07280. No gene is listed for this step.
(5) New starting compound: D-Ribulose 5-phosphate <=> L-3,4-Dihydroxybutan-2-one 4-phosphate. D-Ribulose 5-phosphate <=> L-3,4-Dihydroxybutan-2-one 4-phosphate + Formate (R07281, EC 4.1.99.12). Catalysed by 3,4-dihydroxy 2-butanone 4-phosphate synthase / GTP cyclohydrolase II: ribB.
(6) 5-Amino-6-(1-D-ribitylamino)uracil + L-3,4-Dihydroxybutan-2-one 4-phosphate <=> 6,7-Dimethyl-8-(D-ribityl)lumazine. 5-Amino-6-(1-D-ribitylamino)uracil + L-3,4-Dihydroxybutan-2-one 4-phosphate <=> 6,7-Dimethyl-8-(D-ribityl)lumazine + 2 H2O + Orthophosphate (R04457, EC 2.5.1.78). Catalysed by 6,7-dimethyl-8-ribityllumazine synthase: CDH04_01585.
(7) 6,7-Dimethyl-8-(D-ribityl)lumazine <=> Riboflavin. 2 6,7-Dimethyl-8-(D-ribityl)lumazine <=> Riboflavin + 5-Amino-6-(1-D-ribitylamino)uracil (R00066, EC 2.5.1.9). Catalysed by riboflavin synthase: CDH04_01575.
(8) Riboflavin <=> FMN. ATP + Riboflavin <=> ADP + FMN (R00549, EC 2.7.1.26). Catalysed by riboflavin kinase / FMN adenylyltransferase: ribF (CDH04_08710).
(9) FMN <=> FAD. ATP + FMN <=> Diphosphate + FAD (R00161, EC 2.7.7.2). Catalysed by riboflavin kinase / FMN adenylyltransferase: ribF.

Ubiquinone biosynthesis, prokaryotes, chorismate (+ polyprenyl-PP) => ubiquinol (module M00117, partly present)
(1) Chorismate <=> 4-Hydroxybenzoate. 4-Hydroxybenzoate + Pyruvate <=> Chorismate (R01302, EC 4.1.3.40). Catalysed by chorismate lyase: CDH04_01115.
(2) 4-Hydroxybenzoate + all-trans-Polyprenyl diphosphate <=> 4-Hydroxy-3-polyprenylbenzoate. all-trans-Polyprenyl diphosphate + 4-Hydroxybenzoate <=> 4-Hydroxy-3-polyprenylbenzoate + Diphosphate (R05000, EC 2.5.1.39). Catalysed by 4-hydroxybenzoate polyprenyltransferase: CDH04_01120.
(3) 4-Hydroxy-3-polyprenylbenzoate <=> 2-Polyprenylphenol. Reaction R04985. No gene is listed for this step.
(4) 2-Polyprenylphenol <=> 2-Polyprenyl-6-hydroxyphenol. 2-Polyprenylphenol + NADPH + H+ + Oxygen <=> 2-Polyprenyl-6-hydroxyphenol + NADP+ + H2O (R08768, EC 1.14.13.240). Catalysed by 2-polyprenylphenol 6-hydroxylase: CDH04_04280.
(5) 2-Polyprenyl-6-hydroxyphenol <=> 2-Polyprenyl-6-methoxyphenol. 2-Polyprenyl-6-hydroxyphenol + S-Adenosyl-L-methionine <=> 2-Polyprenyl-6-methoxyphenol + S-Adenosyl-L-homocysteine (R08769, EC 2.1.1.222). Catalysed by 2-polyprenyl-6-hydroxyphenyl methylase / 3-demethylubiquinone-9 3-methyltransferase: CDH04_08285.
(6) 2-Polyprenyl-6-methoxyphenol <=> 2-Methoxy-6-all-trans-polyprenyl-1,4-benzoquinol. 2-Polyprenyl-6-methoxyphenol + Oxygen <=> 2-Methoxy-6-all-trans-polyprenyl-1,4-benzoquinol + H2O (R12658, EC 1.14.13.-). Catalysed by 2-octaprenyl-6-methoxyphenol hydroxylase: CDH04_04275.
(7) 2-Methoxy-6-all-trans-polyprenyl-1,4-benzoquinol <=> 5-Methoxy-2-methyl-3-(all-trans-polyprenyl)benzene-1,4-diol. S-Adenosyl-L-methionine + 2-Methoxy-6-all-trans-polyprenyl-1,4-benzoquinol <=> S-Adenosyl-L-homocysteine + 5-Methoxy-2-methyl-3-(all-trans-polyprenyl)benzene-1,4-diol (R09737, EC 2.1.1.201). Catalysed by demethylmenaquinone methyltransferase / 2-methoxy-6-polyprenyl-1,4-benzoquinol methylase: CDH04_01800.
(8) 5-Methoxy-2-methyl-3-(all-trans-polyprenyl)benzene-1,4-diol <=> 3-Demethylubiquinol. 5-Methoxy-2-methyl-3-(all-trans-polyprenyl)benzene-1,4-diol + Reduced acceptor + Oxygen <=> 3-Demethylubiquinol + Acceptor + H2O (R12067, EC 1.14.99.60). Catalysed by 3-demethoxyubiquinol 3-hydroxylase: CDH04_05660.
(9) 3-Demethylubiquinol <=> Ubiquinol. S-Adenosyl-L-methionine + 3-Demethylubiquinol <=> S-Adenosyl-L-homocysteine + Ubiquinol (R12657, EC 2.1.1.64). Catalysed by 2-polyprenyl-6-hydroxyphenyl methylase / 3-demethylubiquinone-9 3-methyltransferase: CDH04_08285.

C5 isoprenoid biosynthesis, non-mevalonate pathway (module M00096, partly present)
(1) D-Glyceraldehyde 3-phosphate + Pyruvate <=> 1-Deoxy-D-xylulose 5-phosphate. Pyruvate + D-Glyceraldehyde 3-phosphate <=> 1-Deoxy-D-xylulose 5-phosphate + CO2 (R05636, EC 2.2.1.7). Catalysed by 1-deoxy-D-xylulose-5-phosphate synthase: CDH04_05530.
(2) 1-Deoxy-D-xylulose 5-phosphate <=> 2-C-Methyl-D-erythritol 4-phosphate. 2-C-Methyl-D-erythritol 4-phosphate + NADP+ <=> 1-Deoxy-D-xylulose 5-phosphate + NADPH + H+ (R05688, EC 1.1.1.267). Catalysed by 1-deoxy-D-xylulose-5-phosphate reductoisomerase: CDH04_08420.
(3) 2-C-Methyl-D-erythritol 4-phosphate <=> 4-(Cytidine 5'-diphospho)-2-C-methyl-D-erythritol. 2-C-Methyl-D-erythritol 4-phosphate + CTP <=> 4-(Cytidine 5'-diphospho)-2-C-methyl-D-erythritol + Diphosphate (R05633, EC 2.7.7.60). Catalysed by 2-C-methyl-D-erythritol 4-phosphate cytidylyltransferase: CDH04_06130.
(4) 4-(Cytidine 5'-diphospho)-2-C-methyl-D-erythritol <=> 2-Phospho-4-(cytidine 5'-diphospho)-2-C-methyl-D-erythritol. 4-(Cytidine 5'-diphospho)-2-C-methyl-D-erythritol + ATP <=> 2-Phospho-4-(cytidine 5'-diphospho)-2-C-methyl-D-erythritol + ADP (R05634, EC 2.7.1.148). Catalysed by 4-diphosphocytidyl-2-C-methyl-D-erythritol kinase: CDH04_00460.
(5) 2-Phospho-4-(cytidine 5'-diphospho)-2-C-methyl-D-erythritol <=> 2-C-Methyl-D-erythritol 2,4-cyclodiphosphate. 2-Phospho-4-(cytidine 5'-diphospho)-2-C-methyl-D-erythritol <=> 2-C-Methyl-D-erythritol 2,4-cyclodiphosphate + CMP (R05637, EC 4.6.1.12). Catalysed by 2-C-methyl-D-erythritol 2,4-cyclodiphosphate synthase: CDH04_06420.
(6) 2-C-Methyl-D-erythritol 2,4-cyclodiphosphate <=> 1-Hydroxy-2-methyl-2-butenyl 4-diphosphate. 2-C-Methyl-D-erythritol 2,4-cyclodiphosphate + 2 Reduced ferredoxin <=> 1-Hydroxy-2-methyl-2-butenyl 4-diphosphate + H2O + 2 Oxidized ferredoxin (R08689, EC 1.17.7.1). Catalysed by (E)-4-hydroxy-3-methylbut-2-enyl-diphosphate synthase: CDH04_03320. Alternatively: 1-Hydroxy-2-methyl-2-butenyl 4-diphosphate + H2O + Oxidized flavodoxin <=> 2-C-Methyl-D-erythritol 2,4-cyclodiphosphate + Reduced flavodoxin (R10859, EC 1.17.7.3). Catalysed by (E)-4-hydroxy-3-methylbut-2-enyl-diphosphate synthase: CDH04_03320.
(7) 1-Hydroxy-2-methyl-2-butenyl 4-diphosphate <=> Isopentenyl diphosphate. 1-Hydroxy-2-methyl-2-butenyl 4-diphosphate + 2 Reduced ferredoxin + 2 H+ <=> Isopentenyl diphosphate + 2 Oxidized ferredoxin + H2O (R05884, EC 1.17.7.4). Catalysed by 4-hydroxy-3-methylbut-2-en-1-yl diphosphate reductase: CDH04_01720.
(8) Isopentenyl diphosphate <=> Dimethylallyl diphosphate. Reaction R01123. No gene is listed for this step.

Lysine biosynthesis, DAP aminotransferase pathway, aspartate => lysine (module M00527, partly present)
(1) L-Aspartate <=> 4-Phospho-L-aspartate. Reaction R00480 (CDH04_01405, CDH04_04795, CDH04_07980), as in step 1 of module M00018.
(2) 4-Phospho-L-aspartate <=> L-Aspartate 4-semialdehyde. Reaction R02291 (asd), as in step 2 of module M00018.
(3) L-Aspartate 4-semialdehyde <=> (2S,4S)-4-Hydroxy-2,3,4,5-tetrahydrodipicolinate. L-Aspartate 4-semialdehyde + Pyruvate <=> (2S,4S)-4-Hydroxy-2,3,4,5-tetrahydrodipicolinate + H2O (R10147, EC 4.3.3.7). Catalysed by 4-hydroxy-tetrahydrodipicolinate synthase: CDH04_01395.
(4) (2S,4S)-4-Hydroxy-2,3,4,5-tetrahydrodipicolinate <=> 2,3,4,5-Tetrahydrodipicolinate. 2,3,4,5-Tetrahydrodipicolinate + NAD+ + H2O <=> (2S,4S)-4-Hydroxy-2,3,4,5-tetrahydrodipicolinate + NADH + H+ (R04198, EC 1.17.1.8). Catalysed by 4-hydroxy-tetrahydrodipicolinate reductase: CDH04_01400. Alternatively: 2,3,4,5-Tetrahydrodipicolinate + NADP+ + H2O <=> (2S,4S)-4-Hydroxy-2,3,4,5-tetrahydrodipicolinate + NADPH + H+ (R04199, EC 1.17.1.8). Catalysed by 4-hydroxy-tetrahydrodipicolinate reductase: CDH04_01400.
(5) 2,3,4,5-Tetrahydrodipicolinate <=> LL-2,6-Diaminoheptanedioate. Reaction R07613. No gene is listed for this step.
(6) LL-2,6-Diaminoheptanedioate <=> meso-2,6-Diaminoheptanedioate. Reaction R02735. No gene is listed for this step.
(7) meso-2,6-Diaminoheptanedioate <=> L-Lysine. meso-2,6-Diaminoheptanedioate <=> L-Lysine + CO2 (R00451, EC 4.1.1.20). Catalysed by diaminopimelate decarboxylase: CDH04_01385, lysA (CDH04_06390).

Glyoxylate cycle (module M00012, partly present)
(1) Acetyl-CoA + Oxaloacetate <=> Citrate. Citrate + CoA <=> Acetyl-CoA + H2O + Oxaloacetate (R00351, EC 2.3.3.1). Catalysed by citrate synthase: CDH04_09020.
(2) Citrate <=> cis-Aconitate. Citrate <=> cis-Aconitate + H2O (R01325, EC 4.2.1.3). Catalysed by aconitate hydratase A / 2-methylisocitrate dehydratase: acnA (CDH04_00290).
(3) cis-Aconitate <=> Isocitrate. Isocitrate <=> cis-Aconitate + H2O (R01900, EC 4.2.1.3). Catalysed by aconitate hydratase A / 2-methylisocitrate dehydratase: acnA.
(4) Isocitrate <=> Glyoxylate. Reaction R00479. No gene is listed for this step.
(5) Acetyl-CoA + Glyoxylate => (S)-Malate. Reaction R00472 or R00473 then R10612. No gene is listed for this step.
(6) (S)-Malate <=> Oxaloacetate. (S)-Malate + NAD+ <=> Oxaloacetate + NADH + H+ (R00342, EC 1.1.1.37). Catalysed by malate dehydrogenase: CDH04_05670.

Phenylalanine biosynthesis, chorismate => phenylpyruvate => phenylalanine (module M00024, partly present)
(1) Chorismate <=> Prephenate (R01715, EC 5.4.99.5). Catalysed by chorismate mutase: CDH04_01540; chorismate mutase: aroH (CDH04_01715); chorismate mutase / prephenate dehydrogenase: CDH04_00925.
(2) Prephenate <=> Phenylpyruvate. Prephenate <=> Phenylpyruvate + H2O + CO2 (R01373, EC 4.2.1.51, 4.2.1.91). Catalysed by cyclohexadienyl dehydratase: CDH04_08840; prephenate dehydratase: CDH04_06575.
(3) Phenylpyruvate <=> L-Phenylalanine. L-Phenylalanine + 2-Oxoglutarate <=> Phenylpyruvate + L-Glutamate (R00694, EC 2.6.1.1, 2.6.1.9). Catalysed by aspartate aminotransferase: CDH04_01415, CDH04_04630, CDH04_09580; histidinol-phosphate aminotransferase: hisC.

Trehalose biosynthesis, D-glucose-1P => trehalose (module M00565, partly present)
(1) D-Glucose 1-phosphate <=> ADP-glucose. ATP + D-Glucose 1-phosphate <=> Diphosphate + ADP-glucose (R00948, EC 2.7.7.27). Catalysed by glucose-1-phosphate adenylyltransferase: glgC (CDH04_05015).
(2) ADP-glucose <=> Amylose. ADP-glucose + Amylose <=> ADP + Amylose (R02421, EC 2.4.1.21). Catalysed by starch synthase: CDH04_05020.
(3) Amylose <=> Starch (R02110, EC 2.4.1.18). Catalysed by 1,4-alpha-glucan branching enzyme: CDH04_05005.
(4) Starch <=> Maltodextrin. Reaction R11261. No gene is listed for this step.
(5) Maltodextrin <=> 1-alpha-D-[(1->4)-alpha-D-Glucosyl](n-1)-alpha-D-glucopyranoside. Reaction R01824. No gene is listed for this step.
(6) 1-alpha-D-[(1->4)-alpha-D-Glucosyl](n-1)-alpha-D-glucopyranoside <=> alpha,alpha-Trehalose. Reaction R11256. No gene is listed for this step.

C10-C20 isoprenoid biosynthesis, bacteria (module M00364, partly present)
(1) Dimethylallyl diphosphate + Isopentenyl diphosphate <=> Geranyl diphosphate. Dimethylallyl diphosphate + Isopentenyl diphosphate <=> Diphosphate + Geranyl diphosphate (R01658, EC 2.5.1.1). Catalysed by farnesyl diphosphate synthase: CDH04_08360.
(2) Geranyl diphosphate + Isopentenyl diphosphate <=> trans,trans-Farnesyl diphosphate. Geranyl diphosphate + Isopentenyl diphosphate <=> Diphosphate + trans,trans-Farnesyl diphosphate (R02003, EC 2.5.1.10). Catalysed by farnesyl diphosphate synthase: CDH04_08360.
(3) trans,trans-Farnesyl diphosphate + Isopentenyl diphosphate <=> Geranylgeranyl diphosphate. Reaction R02061. No gene is listed for this step.

Further reactions
  3-Oxo-OPC8-CoA <=> OPC6-CoA. OPC6-CoA + Acetyl-CoA <=> CoA + 3-Oxo-OPC8-CoA (R07891, EC 2.3.1.16). Catalysed by acetyl-CoA acyltransferase: CDH04_02625.
  3-Oxo-OPC6-CoA <=> OPC4-CoA. OPC4-CoA + Acetyl-CoA <=> CoA + 3-Oxo-OPC6-CoA (R07895, EC 2.3.1.16). Catalysed by acetyl-CoA acyltransferase: CDH04_02625.
  3-Oxo-OPC4-CoA <=> (+)-7-Isojasmonic acid CoA. (+)-7-Isojasmonic acid CoA + Acetyl-CoA <=> CoA + 3-Oxo-OPC4-CoA (R07899, EC 2.3.1.16). Catalysed by acetyl-CoA acyltransferase: CDH04_02625.
  Acetyl-CoA <=> Acetoacetyl-CoA. 2 Acetyl-CoA <=> CoA + Acetoacetyl-CoA (R00238, EC 2.3.1.16). Catalysed by acetyl-CoA acyltransferase: CDH04_02625.
  2-Phosphoglycolate <=> Glycolate. 2-Phosphoglycolate + H2O <=> Glycolate + Orthophosphate (R01334, EC 3.1.3.18). Catalysed by phosphoglycolate phosphatase: CDH04_04515.
  Hydrogen peroxide <=> Oxygen. 2 Hydrogen peroxide <=> Oxygen + 2 H2O (R00009, EC 1.11.1.6). Catalysed by catalase: CDH04_06655.
  Glycine <=> L-Serine. 5,10-Methylenetetrahydrofolate + Glycine + H2O <=> Tetrahydrofolate + L-Serine (R00945, EC 2.1.2.1). Catalysed by glycine hydroxymethyltransferase: glyA (CDH04_06285).
  Glycine <=> Ammonia. Glycine + Tetrahydrofolate + NAD+ <=> 5,10-Methylenetetrahydrofolate + Ammonia + CO2 + NADH + H+ (R01221, EC 1.4.1.27). Catalysed by glycine cleavage system P protein (glycine dehydrogenase) subunit 1: CDH04_03695; glycine cleavage system P protein (glycine dehydrogenase) subunit 2: CDH04_03700; dihydrolipoyl dehydrogenase: lpdA (CDH04_02515); glycine cleavage system T protein (aminomethyltransferase): gcvT (CDH04_03685); glycine cleavage system H protein: gcvH (CDH04_03690), gcvH (CDH04_06825).
  Demethylmenaquinol <=> Menaquinol. Demethylmenaquinol + S-Adenosyl-L-methionine <=> Menaquinol + S-Adenosyl-L-homocysteine (R09736, EC 2.1.1.163). Catalysed by demethylmenaquinone methyltransferase / 2-methoxy-6-polyprenyl-1,4-benzoquinol methylase: CDH04_01800.
  D-Fructose 6-phosphate <=> D-Mannose 6-phosphate. D-Mannose 6-phosphate <=> D-Fructose 6-phosphate (R00772, EC 5.3.1.8). Catalysed by mannose-6-phosphate isomerase: CDH04_03560.
  D-Mannose 6-phosphate <=> D-Mannose 1-phosphate (R01818, EC 5.4.2.8). Catalysed by phosphomannomutase: CDH04_02805.
  D-Mannose 1-phosphate <=> GDP-mannose. GTP + D-Mannose 1-phosphate <=> Diphosphate + GDP-mannose (R00885, EC 2.7.7.13). Catalysed by mannose-1-phosphate guanylyltransferase: CDH04_02680.
  Anthraniloyl-CoA <=> 2-Methylquinolin-4-ol. Anthraniloyl-CoA + 2 Malonyl-CoA <=> 2-Methylquinolin-4-ol + 3 CO2 + 3 CoA (R12049, EC 2.3.1.-). Catalysed by acyl carrier protein: CDH04_07690.
  Indoleglycerol phosphate <=> Indole. Indoleglycerol phosphate <=> Indole + D-Glyceraldehyde 3-phosphate (R02340, EC 4.2.1.20). Catalysed by tryptophan synthase alpha chain: CDH04_09505; tryptophan synthase beta chain: trpB.
